AUG15_reduced_model_CF_ZeLa_P2_Bio146 (LewisLabUCSD/iCHO3K): EXTRACELLULAR EXCHANGE
Organism: an organism or community that the file does not name
97 reactions.

Boundary reactions, extracellular space, leaves the system: 11-Dehydro-thromboxane B2; 7,8-dihydrobiopterin; dopamine-3-o-glucuronide; dopamine-4-o-glucuronide; 5-s-cysteinylglycine dopa; n-acetylneuraminate; keto-phenylpyruvate; 5beta-cholestane-3alpha,7alpha,26-triol; 2 hydroxybutyrate c4h7o3; 2-hydroxyphenylacetate; 3,4-dihydroxyphenylethyleneglycol; 3',5'-cyclic gmp; 4-aminobutanal; 5-oxoproline; acetate; Acetone; n-acetyl-d-glucosamine; 1-alkyl 2-lysoglycerol 3-phosphocholine; beta-alanine; l-alanine; l-aspartate(1-); bilirubin beta-diglucuronide; (5z,9e,14z)-(8xi,11r,12s)-11,12-epoxy-8-hydroxyicosa-5,9,14-trienoate; camp c10h11n5o6p; alloxan; carbon monoxide; creatine cytosol; cervonic acid, c22:6 n-3; chondroitin sulfate e (galnac4,6dis-glca) proteoglycan; formate; (gal)4 (glc)1 (glcnac)2 (lfuc)1 (cer)1 (14); galactitol; d-glucuronate; l-glutamate(1-); glycine; (s)-glycerate; oxidized glutathione; guanine; apoa1; lactose-6p; galactosylglycerol; prostaglandin a2; prostaglandin e3; hypoxanthine; l-iduronate; (r)-lactate; l-cystine; d-mannose; ammonium; 9-o-acetylated gd3; oxalate; 1-alkyl 2-acteylglycerol 3-phosphocholine; l-proline; prostaglandin-b2; prostaglandin e1; 5-phospho-alpha-d-ribose 1-diphosphate; pyruvate; ubiquinone-10; (s)-3-sulfonatolactate(2-); thymine c5h6n2o2; thiosulfate; uracil; urate c5h4n4o3; urea ch4n2o; omega hydroxy dodecanoate (n-c12:0); omega hydroxy tetradecanoate (n-c14:0); choline c5h14no; cholate c; n(1)-acetylspermidine; 11-cis-eicosenoate; 5-s-glutathionyl-dopamine; 18r-hydroxy-5z,8z,11z,14z,16e-eicosapentaenoic acid; trans-delta-2-heptadecanoic acid.
Boundary reactions, extracellular space, both ways: trans 4 hydroxy l proline c5h9no3; ethanol; d-glucose; proton; h2o; bicarbonate; o2; l-phenylalanine; phosphate; sulfate; l-tyrosine.
Boundary reactions, extracellular space, enters the system: l-argininium(1+); l-asparagine; l-cysteine; l-glutamine; l-histidine; l-isoleucine; l-leucine; l-lysinium(1+); l-methionine; l-serine; l-threonine; l-tryptophan; l-valine.